Halo_GEM_v1 (Halo-GEM): peptidoglycan maturation (meso-diaminopimelate containing)
Organism: an organism that the file does not name
5 reactions and 6 genes.

- CPD-17927 + CPD-17931 -> a nascent peptidoglycan with D,D cross-links (meso-diaminopimelate containing) + D-alanine in the cytosol. peptidoglycan DD-transpeptidase (EC 3.4.16.4), encoded by TD01GL000720.
- CPD-17927 + H2O -> CPD-17926 + D-alanine in the cytosol. D-alanyl-D-alanine carboxypeptidase;peptidoglycan DD-carboxypeptidase (EC 3.4.16.4), encoded by TD01GL001567 or TD01GL000214 or TD01GL000720.
- CPD-17926 + glycine -> a nascent peptidoglycan with (L-alanyl-gamma-D-glutamyl-meso-2,6-diaminopimeloyl-glycine) tetrapeptide + D-alanine in the cytosol. murein transpeptidase, encoded by TD01GL001018 or TD01GL001580 or TD01GL000899.
- CPD-17926 + H2O -> a nascent peptidoglycan with (L-alanyl-gamma-D-glutamyl-meso-2,6-diaminopimelate) tripeptide + D-alanine in the cytosol. L,D carboxypeptidase;L,D-carboxypeptidase;L, D carboxypeptidase (EC 3.4.17.13), encoded by TD01GL001018 or TD01GL001580 or TD01GL000899.
- CPD-17926 + CPD-17931 -> a nascent peptidoglycan with L,D cross links (meso-diaminopimelate containing) + D-alanine in the cytosol. L,D transpeptidase, encoded by TD01GL000899.

Genes: TD01GL001018, TD01GL001580, TD01GL000899, TD01GL000720, TD01GL001567, TD01GL000214